Pathway: Microbial metabolism in diverse environments - Bifidobacterium breve ACS-071-V-Sch8b
KEGG pathway bbv01120
Organism: Bifidobacterium breve ACS-071-V-Sch8b (Prokaryotes > Bacteria > Actinomycetota > Bifidobacterium)
Projected from a reference pathway through KEGG orthologs, so not all of it need apply to this organism.
Class: Pathway map

Pentose phosphate pathway (Pentose phosphate cycle) (module M00004, complete in this genome):
(1) beta-D-Glucose 6-phosphate <=> D-Glucono-1,5-lactone 6-phosphate. beta-D-Glucose 6-phosphate + NADP+ <=> D-Glucono-1,5-lactone 6-phosphate + NADPH + H+ (R02736, EC 1.1.1.363, 1.1.1.49). Catalysed by glucose-6-phosphate 1-dehydrogenase: zwf (HMPREF9228_0249). Alternatively: beta-D-Glucose 6-phosphate + NAD+ <=> D-Glucono-1,5-lactone 6-phosphate + NADH + H+ (R10907, EC 1.1.1.363). Catalysed by glucose-6-phosphate 1-dehydrogenase: zwf.
(2) D-Glucono-1,5-lactone 6-phosphate <=> 6-Phospho-D-gluconate. D-Glucono-1,5-lactone 6-phosphate + H2O <=> 6-Phospho-D-gluconate (R02035, EC 3.1.1.31). Catalysed by 6-phosphogluconolactonase: pgl (HMPREF9228_0247); 6-phosphogluconolactonase: HMPREF9228_0206.
(3) 6-Phospho-D-gluconate <=> D-Ribulose 5-phosphate. 6-Phospho-D-gluconate + NADP+ <=> D-Ribulose 5-phosphate + CO2 + NADPH + H+ (R01528, EC 1.1.1.44). Catalysed by 6-phosphogluconate dehydrogenase: gnd (HMPREF9228_0246). Alternatively: 6-Phospho-D-gluconate + NAD+ <=> D-Ribulose 5-phosphate + CO2 + NADH + H+ (R10221, EC 1.1.1.343). Catalysed by 6-phosphogluconate dehydrogenase: gnd.
(4) D-Ribulose 5-phosphate <=> D-Xylulose 5-phosphate (R01529, EC 5.1.3.1). Catalysed by ribulose-phosphate 3-epimerase: rpe (HMPREF9228_0815).
(5) From the product of step 3: D-Ribulose 5-phosphate <=> D-Ribose 5-phosphate. D-Ribose 5-phosphate <=> D-Ribulose 5-phosphate (R01056, EC 5.3.1.6). Catalysed by ribose 5-phosphate isomerase A: rpiA (HMPREF9228_1653).
(6) D-Ribose 5-phosphate + D-Xylulose 5-phosphate <=> Sedoheptulose 7-phosphate + D-Glyceraldehyde 3-phosphate. Sedoheptulose 7-phosphate + D-Glyceraldehyde 3-phosphate <=> D-Ribose 5-phosphate + D-Xylulose 5-phosphate (R01641, EC 2.2.1.1). Catalysed by transketolase: tkt (HMPREF9228_0859).
(7) Sedoheptulose 7-phosphate + D-Glyceraldehyde 3-phosphate <=> D-Erythrose 4-phosphate + D-Fructose 6-phosphate (R08575, EC 2.2.1.2). Catalysed by transaldolase: tal (HMPREF9228_0860).
(8) D-Erythrose 4-phosphate + D-Xylulose 5-phosphate <=> D-Fructose 6-phosphate + D-Glyceraldehyde 3-phosphate. D-Fructose 6-phosphate + D-Glyceraldehyde 3-phosphate <=> D-Erythrose 4-phosphate + D-Xylulose 5-phosphate (R01067, EC 2.2.1.1). Catalysed by transketolase: tkt.
(9) D-Fructose 6-phosphate <=> alpha-D-Glucose 6-phosphate. alpha-D-Glucose 6-phosphate <=> D-Fructose 6-phosphate (R13199, EC 5.3.1.9). Catalysed by glucose-6-phosphate isomerase: pgi (HMPREF9228_0420).
(10) alpha-D-Glucose 6-phosphate <=> beta-D-Glucose 6-phosphate (R02739, EC 5.1.3.15, 5.3.1.9). Catalysed by glucose-6-phosphate 1-epimerase: HMPREF9228_1973; glucose-6-phosphate isomerase: pgi.

Phosphate acetyltransferase-acetate kinase pathway, acetyl-CoA => acetate (module M00579, complete in this genome):
(1) Acetyl-CoA <=> Acetyl phosphate. Acetyl-CoA + Orthophosphate <=> CoA + Acetyl phosphate (R00230, EC 2.3.1.8). Catalysed by phosphate acetyltransferase: pta (HMPREF9228_1083).
(2) Acetyl phosphate <=> Acetate. ATP + Acetate <=> ADP + Acetyl phosphate (R00315, EC 2.7.2.1). Catalysed by acetate kinase: ackA (HMPREF9228_1084).

Reductive pentose phosphate cycle (Calvin cycle) (module M00165, partly present):
(1) CO2 + D-Ribulose 1,5-bisphosphate <=> 3-Phospho-D-glycerate. Reaction R00024. No gene is listed for this step.
(2) 3-Phospho-D-glycerate <=> 3-Phospho-D-glyceroyl phosphate. ATP + 3-Phospho-D-glycerate <=> ADP + 3-Phospho-D-glyceroyl phosphate (R01512, EC 2.7.2.3). Catalysed by phosphoglycerate kinase: pgk (HMPREF9228_0868).
(3) 3-Phospho-D-glyceroyl phosphate <=> D-Glyceraldehyde 3-phosphate. D-Glyceraldehyde 3-phosphate + Orthophosphate + NAD+ <=> 3-Phospho-D-glyceroyl phosphate + NADH + H+ (R01061, EC 1.2.1.12). Catalysed by glyceraldehyde 3-phosphate dehydrogenase (phosphorylating): gap (HMPREF9228_0638).
(4) D-Glyceraldehyde 3-phosphate <=> Glycerone phosphate (R01015, EC 5.3.1.1). Catalysed by triosephosphate isomerase (TIM): tpiA (HMPREF9228_0867).
(5) D-Glyceraldehyde 3-phosphate + Glycerone phosphate <=> D-Fructose 1,6-bisphosphate. D-Fructose 1,6-bisphosphate <=> Glycerone phosphate + D-Glyceraldehyde 3-phosphate (R01068, EC 4.1.2.13). Catalysed by fructose-bisphosphate aldolase, class II: fbaA (HMPREF9228_0095).
(6) D-Fructose 1,6-bisphosphate <=> D-Fructose 6-phosphate. Reaction R00762. No gene is listed for this step.
(7) D-Fructose 6-phosphate + D-Glyceraldehyde 3-phosphate <=> D-Erythrose 4-phosphate + D-Xylulose 5-phosphate. Reaction R01067 (tkt), as in step 8 of module M00004.
(8) D-Erythrose 4-phosphate + Glycerone phosphate <=> Sedoheptulose 1,7-bisphosphate. Sedoheptulose 1,7-bisphosphate <=> Glycerone phosphate + D-Erythrose 4-phosphate (R01829, EC 4.1.2.13). Catalysed by fructose-bisphosphate aldolase, class II: fbaA.
(9) From the product of step 7: D-Erythrose 4-phosphate + D-Fructose 6-phosphate <=> Sedoheptulose 7-phosphate + D-Glyceraldehyde 3-phosphate. Reaction R08575 (tal), as in step 7 of module M00004.
(10) From the product of step 8: Sedoheptulose 1,7-bisphosphate <=> Sedoheptulose 7-phosphate. Reaction R01845. No gene is listed for this step.
(11) Sedoheptulose 7-phosphate + D-Glyceraldehyde 3-phosphate <=> D-Ribose 5-phosphate + D-Xylulose 5-phosphate. Reaction R01641 (tkt), as in step 6 of module M00004.
(12) D-Ribose 5-phosphate <=> D-Ribulose 5-phosphate. Reaction R01056 (rpiA), as in step 5 of module M00004.
(13) From the product of step 11: D-Xylulose 5-phosphate <=> D-Ribulose 5-phosphate. Reaction R01529 (rpe), as in step 4 of module M00004.
(14) D-Ribulose 5-phosphate <=> D-Ribulose 1,5-bisphosphate. Reaction R01523. No gene is listed for this step.

Further reactions:
* Acetyl-CoA <=> Malonyl-CoA. ATP + Acetyl-CoA + HCO3- <=> ADP + Orthophosphate + Malonyl-CoA (R00742, EC 6.4.1.2). Catalysed by acetyl-CoA/propionyl-CoA/long-chain acyl-CoA carboxylase, biotin carboxylase, biotin carboxyl carrier protein: HMPREF9228_1798.
* Propanoyl-CoA <=> (S)-Methylmalonyl-CoA. ATP + Propanoyl-CoA + HCO3- <=> ADP + Orthophosphate + (S)-Methylmalonyl-CoA (R01859, EC 6.4.1.3). Catalysed by propionyl-CoA carboxylase beta subunit: HMPREF9228_1797; acetyl-CoA/propionyl-CoA/long-chain acyl-CoA carboxylase, biotin carboxylase, biotin carboxyl carrier protein: HMPREF9228_1798.
* Succinate <=> Fumarate. Quinone + Succinate <=> Hydroquinone + Fumarate (R02164, EC 1.3.5.1). Catalysed by succinate dehydrogenase flavoprotein subunit: HMPREF9228_1048; succinate dehydrogenase iron-sulfur subunit: HMPREF9228_1049.
* Acetaldehyde <=> Acetyl-CoA. Acetaldehyde + CoA + NAD+ <=> Acetyl-CoA + NADH + H+ (R00228, EC 1.2.1.10). Catalysed by acetaldehyde dehydrogenase / alcohol dehydrogenase: HMPREF9228_1699.
* Phosphoenolpyruvate <=> Oxaloacetate. Orthophosphate + Oxaloacetate <=> H2O + Phosphoenolpyruvate + CO2 (R00345, EC 4.1.1.31). Catalysed by phosphoenolpyruvate carboxylase: ppc (HMPREF9228_0044).
* Succinate <=> Succinyl-CoA. ATP + Succinate + CoA <=> ADP + Orthophosphate + Succinyl-CoA (R00405, EC 6.2.1.5). Catalysed by succinyl-CoA synthetase alpha subunit: HMPREF9228_0839; succinyl-CoA synthetase beta subunit: sucC (HMPREF9228_0840).
* 2-Oxoglutarate <=> Isocitrate. Isocitrate + NADP+ <=> 2-Oxoglutarate + CO2 + NADPH + H+ (R00267, EC 1.1.1.42). Catalysed by isocitrate dehydrogenase: HMPREF9228_0768.
* Isocitrate <=> cis-Aconitate. Isocitrate <=> cis-Aconitate + H2O (R01900, EC 4.2.1.3). Catalysed by aconitate hydratase A / 2-methylisocitrate dehydratase: acnA (HMPREF9228_0679).
* cis-Aconitate <=> Citrate. Citrate <=> cis-Aconitate + H2O (R01325, EC 4.2.1.3). Catalysed by aconitate hydratase A / 2-methylisocitrate dehydratase: acnA.
* Oxaloacetate + Acetyl-CoA <=> Citrate. Citrate + CoA <=> Acetyl-CoA + H2O + Oxaloacetate (R00351, EC 2.3.3.1). Catalysed by citrate synthase: gltA (HMPREF9228_1508).
* Isocitrate <=> Oxalosuccinate. Isocitrate + NADP+ <=> Oxalosuccinate + NADPH + H+ (R01899, EC 1.1.1.42). Catalysed by isocitrate dehydrogenase: HMPREF9228_0768.
* Oxalosuccinate <=> 2-Oxoglutarate. Oxalosuccinate <=> 2-Oxoglutarate + CO2 (R00268, EC 1.1.1.42). Catalysed by isocitrate dehydrogenase: HMPREF9228_0768.
* 2-Oxoglutarate <=> L-Glutamate. L-Glutamate + NADP+ + H2O <=> 2-Oxoglutarate + Ammonia + NADPH + H+ (R00248, EC 1.4.1.13, 1.4.1.4). Catalysed by glutamate dehydrogenase (NADP+): HMPREF9228_0013; glutamate synthase (NADPH) large chain: HMPREF9228_0926; glutamate synthase (NADPH) small chain: gltD (HMPREF9228_0924).
* D-Glycerate <=> 2-Phospho-D-glycerate. D-Glycerate + ATP <=> 2-Phospho-D-glycerate + ADP (R08572, EC 2.7.1.165). Catalysed by glycerate 2-kinase: HMPREF9228_0647.
* 2-Phospho-D-glycerate <=> Phosphoenolpyruvate. 2-Phospho-D-glycerate <=> Phosphoenolpyruvate + H2O (R00658, EC 4.2.1.11). Catalysed by enolase 1/2/3: eno (HMPREF9228_1135).
* Formate + Tetrahydrofolate <=> 10-Formyltetrahydrofolate. Tetrahydrofolate + Formate + ATP <=> ADP + Orthophosphate + 10-Formyltetrahydrofolate (R00943, EC 6.3.4.3). Catalysed by formate--tetrahydrofolate ligase: fhs (HMPREF9228_0200).
* 10-Formyltetrahydrofolate <=> 5,10-Methenyltetrahydrofolate. 5,10-Methenyltetrahydrofolate + H2O <=> 10-Formyltetrahydrofolate + H+ (R01655, EC 3.5.4.9). Catalysed by methylenetetrahydrofolate dehydrogenase (NADP+) / methenyltetrahydrofolate cyclohydrolase: folD (HMPREF9228_1106).
* 5,10-Methenyltetrahydrofolate <=> 5,10-Methylenetetrahydrofolate. 5,10-Methylenetetrahydrofolate + NADP+ <=> 5,10-Methenyltetrahydrofolate + NADPH (R01220, EC 1.5.1.5). Catalysed by methylenetetrahydrofolate dehydrogenase (NADP+) / methenyltetrahydrofolate cyclohydrolase: folD.
* 5,10-Methylenetetrahydrofolate <=> 5-Methyltetrahydrofolate. 5-Methyltetrahydrofolate + NAD+ <=> 5,10-Methylenetetrahydrofolate + NADH + H+ (R07168, EC 1.5.1.54). Catalysed by methylenetetrahydrofolate reductase (NADH): metF (HMPREF9228_0897).
* 4-Phospho-L-aspartate <=> L-Aspartate 4-semialdehyde. L-Aspartate 4-semialdehyde + Orthophosphate + NADP+ <=> 4-Phospho-L-aspartate + NADPH + H+ (R02291, EC 1.2.1.11). Catalysed by aspartate-semialdehyde dehydrogenase: asd (HMPREF9228_0157).
* Ascorbate <=> L-Ascorbate 6-phosphate. Protein N(pi)-phospho-L-histidine + Ascorbate <=> Protein histidine + L-Ascorbate 6-phosphate (R07671, EC 2.7.1.194). Catalysed by ascorbate PTS system EIIA or EIIAB component: HMPREF9228_1989; ascorbate PTS system EIIB component: HMPREF9228_1988; ascorbate PTS system EIIC component: HMPREF9228_1987.
* D-arabino-Hex-3-ulose 6-phosphate <=> D-Fructose 6-phosphate (R05339, EC 5.3.1.27). Catalysed by 6-phospho-3-hexuloisomerase: HMPREF9228_1869.
* (Z)-But-2-ene-1,2,3-tricarboxylate <=> (2S,3R)-3-Hydroxybutane-1,2,3-tricarboxylate. (2S,3R)-3-Hydroxybutane-1,2,3-tricarboxylate <=> (Z)-But-2-ene-1,2,3-tricarboxylate + H2O (R04425, EC 4.2.1.99). Catalysed by aconitate hydratase A / 2-methylisocitrate dehydratase: acnA.
* Acetaldehyde <=> Acetate. Acetaldehyde + NAD+ + H2O <=> Acetate + NADH + H+ (R00710, EC 1.2.1.3). Catalysed by aldehyde dehydrogenase (NAD+): HMPREF9228_1307.
* Ethylene glycol <=> Glycolaldehyde. Ethylene glycol + NAD+ <=> Glycolaldehyde + NADH + H+ (R01781, EC 1.1.1.77). Catalysed by lactaldehyde reductase: fucO (HMPREF9228_1556).
* Pyruvate <=> Phosphoenolpyruvate. ATP + Pyruvate <=> ADP + Phosphoenolpyruvate (R00200, EC 2.7.1.40). Catalysed by pyruvate kinase: pyk (HMPREF9228_1101).
* Pyruvate <=> Acetyl-CoA. Pyruvate + CoA + NAD+ <=> Acetyl-CoA + CO2 + NADH + H+ (R00209, EC 1.2.1.104). Catalysed by dihydrolipoyl dehydrogenase: HMPREF9228_1194.
* Pyruvate <=> Acetyl-CoA. Acetyl-CoA + Formate <=> CoA + Pyruvate (R00212, EC 2.3.1.54). Catalysed by formate C-acetyltransferase: pflB (HMPREF9228_1065).
* L-Glutamate <=> L-Glutamine. 2 L-Glutamate + NADP+ <=> L-Glutamine + 2-Oxoglutarate + NADPH + H+ (R00114, EC 1.4.1.13). Catalysed by glutamate synthase (NADPH) large chain: HMPREF9228_0926; glutamate synthase (NADPH) small chain: gltD.
* 2-Oxoglutarate <=> Succinyl-CoA. 2-Oxoglutarate + CoA + NAD+ <=> Succinyl-CoA + CO2 + NADH + H+ (R08549, EC 1.2.1.105). Catalysed by dihydrolipoyl dehydrogenase: HMPREF9228_1194.
* L-Glutamate <=> L-Glutamyl-tRNA(Glu). tRNA(Glu) + L-Glutamate + ATP <=> L-Glutamyl-tRNA(Glu) + Diphosphate + AMP (R05578, EC 6.1.1.17). Catalysed by glutamyl-tRNA synthetase: gltX (HMPREF9228_0208).
* 3-Phospho-D-glycerate <=> 3-Phosphonooxypyruvate. 3-Phospho-D-glycerate + NAD+ <=> 3-Phosphonooxypyruvate + NADH + H+ (R01513, EC 1.1.1.95). Catalysed by D-3-phosphoglycerate dehydrogenase / 2-oxoglutarate reductase: HMPREF9228_0601.
* D-Fructose 6-phosphate <=> D-Erythrose 4-phosphate. D-Fructose 6-phosphate + Orthophosphate <=> Acetyl phosphate + D-Erythrose 4-phosphate + H2O (R00761, EC 4.1.2.22). Catalysed by xylulose-5-phosphate/fructose-6-phosphate phosphoketolase: xfp (HMPREF9228_1078).
* D-Ribose 5-phosphate <=> 5-Phospho-alpha-D-ribose 1-diphosphate. ATP + D-Ribose 5-phosphate <=> AMP + 5-Phospho-alpha-D-ribose 1-diphosphate (R01049, EC 2.7.6.1). Catalysed by ribose-phosphate pyrophosphokinase: prs (HMPREF9228_0267), prs (HMPREF9228_1081).
* 2-Phospho-D-glycerate <=> 3-Phospho-D-glycerate (R01518, EC 5.4.2.11). Catalysed by 2,3-bisphosphoglycerate-dependent phosphoglycerate mutase: HMPREF9228_0741, HMPREF9228_1624.
* alpha-D-Glucose 6-phosphate <=> beta-D-Fructose 6-phosphate (R02740, EC 5.3.1.9). Catalysed by glucose-6-phosphate isomerase: pgi.
* L-Aspartate 4-semialdehyde <=> (2S,4S)-4-Hydroxy-2,3,4,5-tetrahydrodipicolinate. L-Aspartate 4-semialdehyde + Pyruvate <=> (2S,4S)-4-Hydroxy-2,3,4,5-tetrahydrodipicolinate + H2O (R10147, EC 4.3.3.7). Catalysed by 4-hydroxy-tetrahydrodipicolinate synthase: HMPREF9228_0179, dapA (HMPREF9228_1388).
* Ammonia <=> L-Glutamine. ATP + L-Glutamate + Ammonia <=> ADP + Orthophosphate + L-Glutamine (R00253, EC 6.3.1.2). Catalysed by glutamine synthetase: glnA (HMPREF9228_0590), glnA (HMPREF9228_1196).
* O-Succinyl-L-homoserine + Hydrogen sulfide <=> L-Homocysteine + Succinate (R01288, EC 2.5.1.48). Catalysed by cystathionine gamma-synthase: HMPREF9228_1357.
* D-Glucose 1-phosphate <=> UDP-glucose. UTP + D-Glucose 1-phosphate <=> Diphosphate + UDP-glucose (R00289, EC 2.7.7.9). Catalysed by UTP--glucose-1-phosphate uridylyltransferase: HMPREF9228_0831.
* O-Phospho-L-serine <=> L-Serine. O-Phospho-L-serine + H2O <=> L-Serine + Orthophosphate (R00582, EC 3.1.3.3). Catalysed by phosphoserine phosphatase: serB (HMPREF9228_0478), HMPREF9228_1571.
* Ethanol <=> Acetaldehyde. Ethanol + NAD+ <=> Acetaldehyde + NADH + H+ (R00754, EC 1.1.1.1). Catalysed by acetaldehyde dehydrogenase / alcohol dehydrogenase: HMPREF9228_1699.
* D-Fructose 1-phosphate <=> Glycerone phosphate. D-Fructose 1-phosphate <=> Glycerone phosphate + D-Glyceraldehyde (R02568, EC 4.1.2.13). Catalysed by fructose-bisphosphate aldolase, class II: fbaA.
* alpha-D-Glucose <=> beta-D-Glucose (R01602, EC 5.1.3.3). Catalysed by aldose 1-epimerase: HMPREF9228_0634, HMPREF9228_0635.
* beta-D-Glucose <=> beta-D-Glucose 6-phosphate. ATP + beta-D-Glucose <=> ADP + beta-D-Glucose 6-phosphate (R01600, EC 2.7.1.2). Catalysed by glucokinase: HMPREF9228_0172, HMPREF9228_0620, HMPREF9228_1538.
* beta-D-Glucose <=> beta-D-Glucose 6-phosphate. Polyphosphate + beta-D-Glucose <=> Polyphosphate + beta-D-Glucose 6-phosphate (R02187, EC 2.7.1.63). Catalysed by polyphosphate glucokinase: HMPREF9228_0545.
* alpha-D-Glucose <=> alpha-D-Glucose 6-phosphate. ATP + alpha-D-Glucose <=> ADP + alpha-D-Glucose 6-phosphate (R01786, EC 2.7.1.2). Catalysed by glucokinase: HMPREF9228_0172, HMPREF9228_0620, HMPREF9228_1538.
* alpha-D-Glucose <=> alpha-D-Glucose 6-phosphate. Polyphosphate + alpha-D-Glucose <=> Polyphosphate + alpha-D-Glucose 6-phosphate (R02189, EC 2.7.1.63). Catalysed by polyphosphate glucokinase: HMPREF9228_0545.
* D-Glucose 1-phosphate <=> alpha-D-Glucose 6-phosphate (R00959, EC 5.4.2.2). Catalysed by phosphoglucomutase: pgm (HMPREF9228_1648).
* Butanal <=> Butanoyl-CoA. Butanal + CoA + NAD+ <=> Butanoyl-CoA + NADH + H+ (R01172, EC 1.2.1.10). Catalysed by acetaldehyde dehydrogenase / alcohol dehydrogenase: HMPREF9228_1699.
* Benzoyl phosphate <=> Benzoate. Benzoyl phosphate + H2O <=> Benzoate + Orthophosphate (R01421, EC 3.6.1.7). Catalysed by acylphosphatase: HMPREF9228_0582.
* Pyridoxine <=> Pyridoxal. Pyridoxine + NADP+ <=> Pyridoxal + NADPH + H+ (R01708, EC 1.1.1.65). Catalysed by pyridoxine 4-dehydrogenase: HMPREF9228_1136.
* L-Homoserine <=> O-Phospho-L-homoserine. ATP + L-Homoserine <=> ADP + O-Phospho-L-homoserine (R01771, EC 2.7.1.39). Catalysed by homoserine kinase: thrB (HMPREF9228_1830).
* O-Phospho-L-homoserine <=> L-Threonine. O-Phospho-L-homoserine + H2O <=> L-Threonine + Orthophosphate (R01466, EC 4.2.3.1). Catalysed by threonine synthase: thrC (HMPREF9228_1145).
* L-Threonine <=> Glycine. L-Threonine <=> Glycine + Acetaldehyde (R00751, EC 4.1.2.48). Catalysed by threonine aldolase: HMPREF9228_1287.
* L-Homoserine <=> L-Aspartate 4-semialdehyde. L-Homoserine + NAD+ <=> L-Aspartate 4-semialdehyde + NADH + H+ (R01773, EC 1.1.1.3). Catalysed by homoserine dehydrogenase: HMPREF9228_1831.
* L-Homoserine <=> L-Aspartate 4-semialdehyde. L-Homoserine + NADP+ <=> L-Aspartate 4-semialdehyde + NADPH + H+ (R01775, EC 1.1.1.3). Catalysed by homoserine dehydrogenase: HMPREF9228_1831.
* L-Homoserine <=> O-Succinyl-L-homoserine. Succinyl-CoA + L-Homoserine <=> CoA + O-Succinyl-L-homoserine (R01777, EC 2.3.1.46). Catalysed by homoserine O-succinyltransferase/O-acetyltransferase: metA (HMPREF9228_0321).
* (S)-Lactate <=> Pyruvate. (S)-Lactate + NAD+ <=> Pyruvate + NADH + H+ (R00703, EC 1.1.1.27). Catalysed by L-lactate dehydrogenase: HMPREF9228_0596, HMPREF9228_0865.
* N-Succinyl-LL-2,6-diaminoheptanedioate <=> LL-2,6-Diaminoheptanedioate. N-Succinyl-LL-2,6-diaminoheptanedioate + H2O <=> Succinate + LL-2,6-Diaminoheptanedioate (R02734, EC 3.5.1.18). Catalysed by succinyl-diaminopimelate desuccinylase: dapE (HMPREF9228_1817).
* LL-2,6-Diaminoheptanedioate <=> meso-2,6-Diaminoheptanedioate (R02735, EC 5.1.1.7). Catalysed by diaminopimelate epimerase: dapF (HMPREF9228_1221).
* meso-2,6-Diaminoheptanedioate <=> L-Lysine. meso-2,6-Diaminoheptanedioate <=> L-Lysine + CO2 (R00451, EC 4.1.1.20). Catalysed by diaminopimelate decarboxylase: lysA (HMPREF9228_1834).
* D-Fructose <=> D-Fructose 1-phosphate. Protein N(pi)-phospho-L-histidine + D-Fructose <=> Protein histidine + D-Fructose 1-phosphate (R03232, EC 2.7.1.202). Catalysed by fructose PTS system EIIB component: HMPREF9228_0485; fructose PTS system EIIBC or EIIC component: HMPREF9228_0486.
* D-Allulose 6-phosphate <=> D-Fructose 6-phosphate (R09031, EC 5.1.3.-). Catalysed by D-allulose-6-phosphate 3-epimerase: HMPREF9228_0487.
* O-Phospho-L-serine <=> 3-Phosphonooxypyruvate. O-Phospho-L-serine + 2-Oxoglutarate <=> 3-Phosphonooxypyruvate + L-Glutamate (R04173, EC 2.6.1.52). Catalysed by phosphoserine aminotransferase: HMPREF9228_1620.
* 2,3,4,5-Tetrahydrodipicolinate <=> (2S,4S)-4-Hydroxy-2,3,4,5-tetrahydrodipicolinate. 2,3,4,5-Tetrahydrodipicolinate + NAD+ + H2O <=> (2S,4S)-4-Hydroxy-2,3,4,5-tetrahydrodipicolinate + NADH + H+ (R04198, EC 1.17.1.8). Catalysed by 4-hydroxy-tetrahydrodipicolinate reductase: dapB (HMPREF9228_1389).
* 2,3,4,5-Tetrahydrodipicolinate <=> (2S,4S)-4-Hydroxy-2,3,4,5-tetrahydrodipicolinate. 2,3,4,5-Tetrahydrodipicolinate + NADP+ + H2O <=> (2S,4S)-4-Hydroxy-2,3,4,5-tetrahydrodipicolinate + NADPH + H+ (R04199, EC 1.17.1.8). Catalysed by 4-hydroxy-tetrahydrodipicolinate reductase: dapB.
* 2,3,4,5-Tetrahydrodipicolinate <=> N-Succinyl-2-L-amino-6-oxoheptanedioate. Succinyl-CoA + 2,3,4,5-Tetrahydrodipicolinate + H2O <=> CoA + N-Succinyl-2-L-amino-6-oxoheptanedioate (R04365, EC 2.3.1.117). Catalysed by 2,3,4,5-tetrahydropyridine-2,6-dicarboxylate N-succinyltransferase: dapD (HMPREF9228_1507).
* N-Succinyl-LL-2,6-diaminoheptanedioate <=> N-Succinyl-2-L-amino-6-oxoheptanedioate. N-Succinyl-LL-2,6-diaminoheptanedioate + 2-Oxoglutarate <=> N-Succinyl-2-L-amino-6-oxoheptanedioate + L-Glutamate (R04475, EC 2.6.1.17). Catalysed by acetylornithine/N-succinyldiaminopimelate aminotransferase: argD (HMPREF9228_1180).
* Chloroacetaldehyde <=> Chloroacetic acid. Chloroacetaldehyde + NAD+ + H2O <=> Chloroacetic acid + NADH + H+ (R05286, EC 1.2.1.3). Catalysed by aldehyde dehydrogenase (NAD+): HMPREF9228_1307.
* Chloroacetic acid <=> Glycolate. Chloroacetic acid + H2O <=> Glycolate + Hydrochloric acid (R05287, EC 3.8.1.2). Catalysed by 2-haloacid dehalogenase: HMPREF9228_0481, HMPREF9228_0883.
* trans-3-Chloro-2-propene-1-ol <=> trans-3-Chloroallyl aldehyde. trans-3-Chloro-2-propene-1-ol + NAD+ <=> trans-3-Chloroallyl aldehyde + NADH + H+ (R05233, EC 1.1.1.1). Catalysed by acetaldehyde dehydrogenase / alcohol dehydrogenase: HMPREF9228_1699.
* trans-3-Chloroallyl aldehyde <=> trans-3-Chloroacrylic acid. trans-3-Chloroallyl aldehyde + H2O <=> trans-3-Chloroacrylic acid + 2 H+ (R05237, EC 1.2.1.3). Catalysed by aldehyde dehydrogenase (NAD+): HMPREF9228_1307.
* cis-3-Chloro-2-propene-1-ol <=> cis-3-Chloroallyl aldehyde. cis-3-Chloro-2-propene-1-ol + NAD+ <=> cis-3-Chloroallyl aldehyde + NADH + H+ (R05234, EC 1.1.1.1). Catalysed by acetaldehyde dehydrogenase / alcohol dehydrogenase: HMPREF9228_1699.
* cis-3-Chloroallyl aldehyde <=> cis-3-Chloroacrylic acid. cis-3-Chloroallyl aldehyde + H2O <=> cis-3-Chloroacrylic acid + 2 H+ (R05238, EC 1.2.1.3). Catalysed by aldehyde dehydrogenase (NAD+): HMPREF9228_1307.
* 1-Hydroxymethylnaphthalene <=> 1-Naphthaldehyde. 1-Hydroxymethylnaphthalene + NAD+ <=> 1-Naphthaldehyde + NADH + H+ (R06917, EC 1.1.1.1). Catalysed by acetaldehyde dehydrogenase / alcohol dehydrogenase: HMPREF9228_1699.
* (2-Naphthyl)methanol <=> 2-Naphthaldehyde. (2-Naphthyl)methanol + NAD+ <=> 2-Naphthaldehyde + NADH + H+ (R06927, EC 1.1.1.1). Catalysed by acetaldehyde dehydrogenase / alcohol dehydrogenase: HMPREF9228_1699.
* L-Fuconate <=> 2-Dehydro-3-deoxy-L-fuconate. L-Fuconate <=> 2-Dehydro-3-deoxy-L-fuconate + H2O (R03688, EC 4.2.1.68). Catalysed by L-fuconate dehydratase: HMPREF9228_0576, HMPREF9228_1823.
* beta-L-Fucopyranose <=> L-Fucono-1,5-lactone. beta-L-Fucopyranose + NADP+ <=> L-Fucono-1,5-lactone + NADPH + H+ (R13105, EC 1.1.1.435). Catalysed by L-fucose dehydrogenase: HMPREF9228_0577, HMPREF9228_1822.

Modules complete in this genome:
* Pentose phosphate pathway (Pentose phosphate cycle) (M00004)
* Pentose phosphate pathway, oxidative phase, glucose-6P => ribulose-5P (M00006)
* Pentose phosphate pathway, non-oxidative phase, fructose-6P => ribose-5P (M00007)
* Phosphate acetyltransferase-acetate kinase pathway, acetyl-CoA => acetate (M00579)
